Sulfur cycle - Pseudomonas asiatica
KEGG pathway pasi01320
Organism: Pseudomonas asiatica (Prokaryotes > Bacteria > other Gammaproteobacteria > Pseudomonas)
Projected from a reference pathway through KEGG orthologs, so not all of it need apply to this organism.
Only part of this genome's gene assignments is listed here.
Class: Pathway map

[Assimilatory sulfate reduction, sulfate => H2S (module M00176, complete in this genome)]
(1) Sulfate => Adenylyl sulfate. ATP + Sulfate <=> Diphosphate + Adenylyl sulfate (R00529, EC 2.7.7.4). Catalysed by bifunctional enzyme CysN/CysC: cysN (LG197_00235); sulfate adenylyltransferase subunit 2: cysD (LG197_00240).
(2) Adenylyl sulfate => 3'-Phosphoadenylyl sulfate. ATP + Adenylyl sulfate <=> ADP + 3'-Phosphoadenylyl sulfate (R00509, EC 2.7.1.25). Catalysed by bifunctional enzyme CysN/CysC: cysN.
(3) 3'-Phosphoadenylyl sulfate => Sulfite. Thioredoxin + 3'-Phosphoadenylyl sulfate <=> Thioredoxin disulfide + Sulfite + Adenosine 3',5'-bisphosphate (R02021, EC 1.8.4.8). Catalysed by phosphoadenosine phosphosulfate reductase: LG197_14410.
(4) Sulfite => Hydrogen sulfide. Hydrogen sulfide + 3 NADP+ + 3 H2O <=> Sulfite + 3 NADPH + 3 H+ (R00858, EC 1.8.1.2). Catalysed by sulfite reductase (NADPH) flavoprotein alpha-component: LG197_09830, LG197_11655; sulfite reductase (NADPH) hemoprotein beta-component: LG197_14645.

[Further reactions]
  Thiosulfate => Tetrathionate. 2 Thiosulfate + 2 Ferricytochrome c <=> Tetrathionate + 2 Ferrocytochrome c (R00029, EC 1.8.2.2). Catalysed by thiosulfate dehydrogenase: LG197_22730.
  Hydrogen sulfide => L-Cysteine. O-Acetyl-L-serine + Hydrogen sulfide <=> L-Cysteine + Acetate (R00897, EC 2.5.1.47). Catalysed by cysteine synthase: cysK (LG197_26485).

[Modules complete in this genome]
  Cysteine biosynthesis, serine => cysteine (M00021)
  Assimilatory sulfate reduction, sulfate => H2S (M00176)
